R_gnavus (DriesClose/Validation-PaRMMoSaHN): pyrimidine ribonucleosides degradation
Organism: an organism or community that the file does not name
5 reactions and 1 gene.

reaction | equation | compartment | EC | gene rule | PMID
rxn01368_c0: Cytidine aminohydrolase | H2O + H+ + Cytidine => NH3 + Uridine | cytosol | 3.5.4.5, 3.5.4.14 | - | -
rxn01366_c0: Uridine:phosphate alpha-D-ribosyltransferase | Phosphate + Uridine <=> Uracil + Ribose 1-phosphate | cytosol | 2.4.2.2, 2.4.2.3 | BPNJPA_00405 | -
rxn11757_c0: 5-fluorouridine:phosphate alpha-D-ribosyltransferase | Ribose 1-phosphate + 5-FU <=> Phosphate + 5-Fluorouridine | cytosol | 2.4.2.2, 2.4.2.3 | BPNJPA_00405 | -
rxn01800_c0: Deoxycytidine aminohydrolase | H2O + H+ + Deoxycytidine => NH3 + Deoxyuridine | cytosol | 3.5.4.5, 3.5.4.14 | - | -
rxn11749_c0: 5'-deoxy-5-fluorocytidine aminohydrolase | H2O + H+ + 5'-Deoxy-5-fluorocytidine => NH3 + Doxifluridine | cytosol | 3.5.4.5, 3.5.4.14 | - | -